modelSCE_Amylase (edkerk/pcSecYeastSpecies): Reactions with no subsystem (part 82 of 132)
Organism: Saccharomyces cerevisiae S288C
21266 reactions and 874 genes.

16303. YLL061W_Post_translation_PSTA_sec_RAC_complex
   YLL061W_peptide -> YLL061W_translocate_1  (cytoplasm)

16304. YLL061W_Post_translation_PSTA_sec_Ssa1_Ydj1_Snl1_complex
   H2O + ATP + YLL061W_translocate_1 -> H+ + phosphate + ADP + YLL061W_translocate_2  (cytoplasm)

16305. YLL061W_Post_translation_PSTA_sec_SEC61SEC63C_complex
   YLL061W_translocate_2 -> YLL061W_translocate_3  (cytoplasm)

16306. YLL062C folding into c (YLL062C_folding_c)
   YLL062C_peptide -> YLL062C_folding  (cytoplasm)

16307. YLL062C Misfolding (YLL062C_misfold_c)
   YLL062C_folding -> YLL062C_misfolding  (cytoplasm)

16308. YLL062C Misfolding (YLL062C_degradation_misfolding_c)
   YLL062C_misfolding -> YLL062C_subunit  (cytoplasm)

16309. r_YLL062C_subunit_degradation
   421 H2O + 421 ATP + YLL062C_subunit -> 421 H+ + 421 phosphate + 26 L-glutamate + 8 L-methionine + 15 L-alanine + 7 L-glutamine + 421 ADP + 17 L-aspartate + 23 L-glycine + 12 L-arginine + 21 L-asparagine + 23 L-serine + 4 L-cysteine + 8 L-histidine + 32 L-isoleucine + 17 L-proline + 16 L-threonine + 6 L-tryptophan + 12 L-tyrosine + 27 L-leucine + 21 L-lysine + 15 L-phenylalanine + 15 L-valine  (cytoplasm)

16310. YLR011W folding into c (YLR011W_folding_c)
   YLR011W_peptide -> YLR011W_folding  (cytoplasm)

16311. YLR011W Misfolding (YLR011W_misfold_c)
   YLR011W_folding -> YLR011W_misfolding  (cytoplasm)

16312. YLR011W Misfolding (YLR011W_degradation_misfolding_c)
   YLR011W_misfolding -> YLR011W_subunit  (cytoplasm)

16313. r_YLR011W_subunit_degradation
   248 H2O + 248 ATP + YLR011W_subunit -> 248 H+ + 248 phosphate + 13 L-glutamate + 4 L-methionine + 13 L-alanine + 10 L-glutamine + 248 ADP + 11 L-aspartate + 12 L-glycine + 7 L-arginine + 8 L-asparagine + 10 L-serine + 3 L-cysteine + 5 L-histidine + 19 L-isoleucine + 10 L-proline + 6 L-threonine + 3 L-tryptophan + 7 L-tyrosine + 18 L-leucine + 13 L-lysine + L-phenylalanine + 19 L-valine  (cytoplasm)

16314. YLR017W folding into c (YLR017W_folding_c)
   YLR017W_peptide -> YLR017W_folding  (cytoplasm)

16315. YLR017W Misfolding (YLR017W_misfold_c)
   YLR017W_folding -> YLR017W_misfolding  (cytoplasm)

16316. YLR017W Misfolding (YLR017W_degradation_misfolding_c)
   YLR017W_misfolding -> YLR017W_subunit  (cytoplasm)

16317. r_YLR017W_subunit_degradation
   438 H2O + 438 ATP + YLR017W_subunit -> 438 H+ + 438 phosphate + 23 L-glutamate + 15 L-methionine + 19 L-alanine + 9 L-glutamine + 438 ADP + 11 L-aspartate + 22 L-glycine + 15 L-arginine + 19 L-asparagine + 25 L-serine + 6 L-cysteine + 11 L-histidine + 24 L-isoleucine + 22 L-proline + 21 L-threonine + 3 L-tryptophan + 11 L-tyrosine + 24 L-leucine + 20 L-lysine + 17 L-phenylalanine + 21 L-valine  (cytoplasm)

16318. YLR020C signal peptide recognition (YLR020C_co_translation_TC_sec_SRPC_complex)
   YLR020C_peptide -> YLR020C_translocate_1  (cytoplasm)

16319. YLR020C signal peptide recognition (YLR020C_co_translation_TC_sec_SRC_complex)
   YLR020C_translocate_1 -> YLR020C_translocate_2  (cytoplasm)

16320. Biding of YLR020C-SRPC-SRC to the translocator SEC61C SRCPC and SRC dissociation (YLR020C_co_translation_TC_sec_SEC61C_complex)
   2 H2O + 2 GTP + YLR020C_translocate_2 -> H+ + 2 phosphate + 2 GDP + YLR020C_translocate_3  (cytoplasm)

16321. Biding of YLR020C-SRPC-SRC to the translocator SEC61C alternative SRCPC and SRC dissociation (YLR020C_co_translation_TC_sec_SSH1C_complex)
   2 H2O + 2 GTP + YLR020C_translocate_2 -> H+ + 2 phosphate + 2 GDP + YLR020C_translocate_3  (cytoplasm)

16322. YLR027C folding into c (YLR027C_folding_c)
   YLR027C_peptide -> YLR027C_folding  (cytoplasm)

16323. YLR027C Misfolding (YLR027C_misfold_c)
   YLR027C_folding -> YLR027C_misfolding  (cytoplasm)

16324. YLR027C Misfolding (YLR027C_degradation_misfolding_c)
   YLR027C_misfolding -> YLR027C_subunit  (cytoplasm)

16325. r_YLR027C_subunit_degradation
   543 H2O + 543 ATP + YLR027C_subunit -> 543 H+ + 543 phosphate + 19 L-glutamate + 9 L-methionine + 42 L-alanine + 19 L-glutamine + 543 ADP + 20 L-aspartate + 28 L-glycine + 13 L-arginine + 20 L-asparagine + 29 L-serine + 4 L-cysteine + 13 L-histidine + 24 L-isoleucine + 18 L-proline + 27 L-threonine + 6 L-tryptophan + 14 L-tyrosine + 38 L-leucine + 29 L-lysine + 19 L-phenylalanine + 28 L-valine  (cytoplasm)

16326. YLR028C folding into c (YLR028C_folding_c)
   YLR028C_peptide -> YLR028C_folding  (cytoplasm)

16327. YLR028C Misfolding (YLR028C_misfold_c)
   YLR028C_folding -> YLR028C_misfolding  (cytoplasm)

16328. YLR028C Misfolding (YLR028C_degradation_misfolding_c)
   YLR028C_misfolding -> YLR028C_subunit  (cytoplasm)

16329. r_YLR028C_subunit_degradation
   768 H2O + 768 ATP + YLR028C_subunit -> 768 H+ + 768 phosphate + 35 L-glutamate + 10 L-methionine + 55 L-alanine + 24 L-glutamine + 768 ADP + 38 L-aspartate + 37 L-glycine + 25 L-arginine + 29 L-asparagine + 40 L-serine + 7 L-cysteine + 12 L-histidine + 33 L-isoleucine + 27 L-proline + 25 L-threonine + 5 L-tryptophan + 19 L-tyrosine + 53 L-leucine + 42 L-lysine + 25 L-phenylalanine + 51 L-valine  (cytoplasm)

16330. YLR038C_Post_translation_PSTA_sec_RAC_complex
   YLR038C_peptide -> YLR038C_translocate_1  (cytoplasm)

16331. YLR038C_Post_translation_PSTA_sec_Ssa1_Ydj1_Snl1_complex
   H2O + ATP + YLR038C_translocate_1 -> H+ + phosphate + ADP + YLR038C_translocate_2  (cytoplasm)

16332. YLR038C_Post_translation_PSTA_sec_SEC61SEC63C_complex
   YLR038C_translocate_2 -> YLR038C_translocate_3  (cytoplasm)

16333. YLR043C_Post_translation_PSTA_sec_RAC_complex
   YLR043C_peptide -> YLR043C_translocate_1  (cytoplasm)

16334. YLR043C_Post_translation_PSTA_sec_Ssa1_Ydj1_Snl1_complex
   H2O + ATP + YLR043C_translocate_1 -> H+ + phosphate + ADP + YLR043C_translocate_2  (cytoplasm)

16335. YLR043C_Post_translation_PSTA_sec_SEC61SEC63C_complex
   YLR043C_translocate_2 -> YLR043C_translocate_3  (cytoplasm)

16336. YLR044C folding into c (YLR044C_folding_c)
   YLR044C_peptide -> YLR044C_folding  (cytoplasm)

16337. YLR044C Misfolding (YLR044C_misfold_c)
   YLR044C_folding -> YLR044C_misfolding  (cytoplasm)

16338. YLR044C Misfolding (YLR044C_degradation_misfolding_c)
   YLR044C_misfolding -> YLR044C_subunit  (cytoplasm)

16339. r_YLR044C_subunit_degradation
   731 H2O + 731 ATP + YLR044C_subunit -> 731 H+ + 731 phosphate + 30 L-glutamate + 14 L-methionine + 54 L-alanine + 22 L-glutamine + 731 ADP + 29 L-aspartate + 42 L-glycine + 15 L-arginine + 29 L-asparagine + 30 L-serine + 4 L-cysteine + 12 L-histidine + 37 L-isoleucine + 26 L-proline + 44 L-threonine + 7 L-tryptophan + 17 L-tyrosine + 54 L-leucine + 35 L-lysine + 23 L-phenylalanine + 40 L-valine  (cytoplasm)

16340. YLR047C_Post_translation_PSTA_sec_RAC_complex
   YLR047C_peptide -> YLR047C_translocate_1  (cytoplasm)

16341. YLR047C_Post_translation_PSTA_sec_Ssa1_Ydj1_Snl1_complex
   H2O + ATP + YLR047C_translocate_1 -> H+ + phosphate + ADP + YLR047C_translocate_2  (cytoplasm)

16342. YLR047C_Post_translation_PSTA_sec_SEC61SEC63C_complex
   YLR047C_translocate_2 -> YLR047C_translocate_3  (cytoplasm)

16343. YLR047C_ERNG_NG_OSTC_complex ER N-glycosylation (YLR047C_ERNG_NG_sec_OSTC_complex)
   3 Glucose(3)Mannose(9)GlucoseNAc(2)-PP-dolichol + YLR047C -> 3 dolichyl phosphate + YLR047C_G3M9  (endoplasmic reticulum)

16344. YLR047C_ERNG_FLI_NG_Cwh41p_complex ER Glycan trimming I (YLR047C_ERNG_FLI_NG_sec_Cwh41p_complex)
   3 H2O + YLR047C_G3M9 -> 3 D-glucose + YLR047C_G2M9  (endoplasmic reticulum)

16345. YLR047C_ERNG_FLII_NG_Rot2p_complex ER Glycan trimming II (YLR047C_ERNG_FLII_NG_sec_Rot2p_complex)
   3 H2O + YLR047C_G2M9 -> 3 D-glucose + YLR047C_G1M9  (endoplasmic reticulum)

16346. YLR047C_ERNG_FLIII_NG_Rot2p_complex ER Glycan trimming III (YLR047C_ERNG_FLIII_NG_sec_Rot2p_complex)
   3 H2O + YLR047C_G1M9 -> 3 D-glucose + YLR047C_M9  (endoplasmic reticulum)

16347. YLR047C_ERNG_FLIV_NG_Mns1p_complex ER demanosylation I (YLR047C_ERNG_FLIV_NG_sec_Mns1p_complex)
   3 H2O + YLR047C_M9 -> 3 D-mannose + YLR047C_M8  (endoplasmic reticulum)

16348. YLR047C_M8_COPII_TransM_ERGL1B_sec_Sec12p_Sar1p_Sec23p_Sec24p_Bet1p_Bos1p_complex Pre budding complex forming for soluble proteins (YLR047C_COPII_TransM_ERGL1B_sec_Sec12p_Sar1p_Sec23p_Sec24p_Bet1p_Bos1p_complex)
   H2O + GTP + YLR047C_M8 -> H+ + phosphate + GDP + YLR047C_M8_COP_coated  (endoplasmic reticulum)

16349. YLR047C M9 ERAD misfold sec Kar2p complex (YLR047C_misfold_ERAD_sec_Kar2p_complex)
   17 H2O + 17 ATP + YLR047C_M9 -> 17 H+ + 17 phosphate + 17 ADP + YLR047C_M9_misf  (endoplasmic reticulum)

16350. YLR047C M9 ERAD2B (YLR047C_ERAD2B)
   YLR047C_M9_misf -> YLR047C_M9_misf_G1  (endoplasmic reticulum)

16351. YLR047C_M9_ER demanosylation_s_ERAD3A_sec_Mns1p_complex (YLR047C_ERAD3A_sec_Mns1p_complex)
   3 H2O + YLR047C_M9_misf_G1 -> 3 D-mannose + YLR047C_M9_misf_G2  (endoplasmic reticulum)

16352. YLR047C_M9_ERNG_FL_NG_Htm1p_Pdi1P complex ER demanosylation (YLR047C_ERAD4A_sec_Mnl1p_Pdi1p_complex)
   3 H2O + YLR047C_M9_misf_G2 -> 3 D-mannose + YLR047C_M9_misf_G3  (endoplasmic reticulum)

16353. YLR047C M9 GPImisfoldII (YLR047C_ERAD5B)
   YLR047C_M9_misf_G3 -> YLR047C_M9_misf_G4  (endoplasmic reticulum)

16354. YLR047C_M9_Survaliancecplx formation of misfoled protein_Yos9p_Hrd3p_Hrd1p_Usa1p_Der1p (YLR047C_ERADL_sec_Cue1p_Ubc6p_Ubc7p_Yos9p_Hrd1p_Hrd3p_Der1p_Usa1p_complex)
   YLR047C_M9_misf_G4 -> YLR047C_M9_misf_G5  (endoplasmic reticulum)

16355. YLR047C M9 cycle accumulation (YLR047C_cycle_accumulation)
   YLR047C_M9_misf -> YLR047C_M9_misf2  (endoplasmic reticulum)

16356. YLR047C M9 cycle accumulation sec acc kar2p complex (YLR047C_cycle_accumulation_sec_acc_Kar2p_complex)
   170 H2O + 170 ATP + YLR047C_M9_misf2 -> 170 H+ + 170 phosphate + 170 ADP + YLR047C_M9_misfolding_acc  (endoplasmic reticulum)

16357. YLR056W_Post_translation_PSTA_sec_RAC_complex
   YLR056W_peptide -> YLR056W_translocate_1  (cytoplasm)

16358. YLR056W_Post_translation_PSTA_sec_Ssa1_Ydj1_Snl1_complex
   H2O + ATP + YLR056W_translocate_1 -> H+ + phosphate + ADP + YLR056W_translocate_2  (cytoplasm)

16359. YLR056W_Post_translation_PSTA_sec_SEC61SEC63C_complex
   YLR056W_translocate_2 -> YLR056W_translocate_3  (cytoplasm)

16360. YLR057W signal peptide recognition (YLR057W_co_translation_TC_sec_SRPC_complex)
   YLR057W_peptide -> YLR057W_translocate_1  (cytoplasm)

16361. YLR057W signal peptide recognition (YLR057W_co_translation_TC_sec_SRC_complex)
   YLR057W_translocate_1 -> YLR057W_translocate_2  (cytoplasm)

16362. Biding of YLR057W-SRPC-SRC to the translocator SEC61C SRCPC and SRC dissociation (YLR057W_co_translation_TC_sec_SEC61C_complex)
   2 H2O + 2 GTP + YLR057W_translocate_2 -> H+ + 2 phosphate + 2 GDP + YLR057W_translocate_3  (cytoplasm)

16363. Biding of YLR057W-SRPC-SRC to the translocator SEC61C alternative SRCPC and SRC dissociation (YLR057W_co_translation_TC_sec_SSH1C_complex)
   2 H2O + 2 GTP + YLR057W_translocate_2 -> H+ + 2 phosphate + 2 GDP + YLR057W_translocate_3  (cytoplasm)

16364. YLR058C folding into c (YLR058C_folding_c)
   YLR058C_peptide -> YLR058C_folding  (cytoplasm)

16365. YLR058C Misfolding (YLR058C_misfold_c)
   YLR058C_folding -> YLR058C_misfolding  (cytoplasm)

16366. YLR058C Misfolding (YLR058C_degradation_misfolding_c)
   YLR058C_misfolding -> YLR058C_subunit  (cytoplasm)

16367. r_YLR058C_subunit_degradation
   609 H2O + 609 ATP + YLR058C_subunit -> 609 H+ + 609 phosphate + 29 L-glutamate + 12 L-methionine + 39 L-alanine + 15 L-glutamine + 609 ADP + 26 L-aspartate + 35 L-glycine + 23 L-arginine + 20 L-asparagine + 29 L-serine + 5 L-cysteine + 16 L-histidine + 31 L-isoleucine + 24 L-proline + 26 L-threonine + 3 L-tryptophan + 23 L-tyrosine + 37 L-leucine + 31 L-lysine + 15 L-phenylalanine + 31 L-valine  (cytoplasm)

16368. YLR060W folding into c (YLR060W_folding_c)
   YLR060W_peptide -> YLR060W_folding  (cytoplasm)

16369. YLR060W Misfolding (YLR060W_misfold_c)
   YLR060W_folding -> YLR060W_misfolding  (cytoplasm)

16370. YLR060W Misfolding (YLR060W_degradation_misfolding_c)
   YLR060W_misfolding -> YLR060W_subunit  (cytoplasm)

16371. r_YLR060W_subunit_degradation
   773 H2O + 773 ATP + YLR060W_subunit -> 773 H+ + 773 phosphate + 47 L-glutamate + 14 L-methionine + 37 L-alanine + 18 L-glutamine + 773 ADP + 40 L-aspartate + 28 L-glycine + 25 L-arginine + 32 L-asparagine + 38 L-serine + 9 L-cysteine + 15 L-histidine + 43 L-isoleucine + 30 L-proline + 30 L-threonine + 4 L-tryptophan + 17 L-tyrosine + 55 L-leucine + 46 L-lysine + 29 L-phenylalanine + 39 L-valine  (cytoplasm)

16372. YLR070C folding into c (YLR070C_folding_c)
   YLR070C_peptide -> YLR070C_folding  (cytoplasm)

16373. YLR070C Misfolding (YLR070C_misfold_c)
   YLR070C_folding -> YLR070C_misfolding  (cytoplasm)

16374. YLR070C Misfolding (YLR070C_degradation_misfolding_c)
   YLR070C_misfolding -> YLR070C_subunit  (cytoplasm)

16375. r_YLR070C_subunit_degradation
   462 H2O + 462 ATP + YLR070C_subunit -> 462 H+ + 462 phosphate + 26 L-glutamate + 6 L-methionine + 26 L-alanine + 8 L-glutamine + 462 ADP + 18 L-aspartate + 32 L-glycine + 11 L-arginine + 11 L-asparagine + 21 L-serine + 7 L-cysteine + 9 L-histidine + 31 L-isoleucine + 20 L-proline + 21 L-threonine + 10 L-tyrosine + 25 L-leucine + 26 L-lysine + 17 L-phenylalanine + 32 L-valine  (cytoplasm)

16376. YLR081W_Post_translation_PSTA_sec_RAC_complex
   YLR081W_peptide -> YLR081W_translocate_1  (cytoplasm)

16377. YLR081W_Post_translation_PSTA_sec_Ssa1_Ydj1_Snl1_complex
   H2O + ATP + YLR081W_translocate_1 -> H+ + phosphate + ADP + YLR081W_translocate_2  (cytoplasm)

16378. YLR081W_Post_translation_PSTA_sec_SEC61SEC63C_complex
   YLR081W_translocate_2 -> YLR081W_translocate_3  (cytoplasm)

16379. YLR092W_Post_translation_PSTA_sec_RAC_complex
   YLR092W_peptide -> YLR092W_translocate_1  (cytoplasm)

16380. YLR092W_Post_translation_PSTA_sec_Ssa1_Ydj1_Snl1_complex
   H2O + ATP + YLR092W_translocate_1 -> H+ + phosphate + ADP + YLR092W_translocate_2  (cytoplasm)

16381. YLR092W_Post_translation_PSTA_sec_SEC61SEC63C_complex
   YLR092W_translocate_2 -> YLR092W_translocate_3  (cytoplasm)

16382. YLR099C folding into c (YLR099C_folding_c)
   YLR099C_peptide -> YLR099C_folding  (cytoplasm)

16383. YLR099C Misfolding (YLR099C_misfold_c)
   YLR099C_folding -> YLR099C_misfolding  (cytoplasm)

16384. YLR099C Misfolding (YLR099C_degradation_misfolding_c)
   YLR099C_misfolding -> YLR099C_subunit  (cytoplasm)

16385. r_YLR099C_subunit_degradation
   512 H2O + 512 ATP + YLR099C_subunit -> 512 H+ + 512 phosphate + 18 L-glutamate + 10 L-methionine + 24 L-alanine + 14 L-glutamine + 512 ADP + 19 L-aspartate + 16 L-glycine + 14 L-arginine + 26 L-asparagine + 28 L-serine + 5 L-cysteine + 13 L-histidine + 25 L-isoleucine + 21 L-proline + 27 L-threonine + 7 L-tryptophan + 19 L-tyrosine + 30 L-leucine + 34 L-lysine + 19 L-phenylalanine + 26 L-valine  (cytoplasm)

16386. YLR100W_Post_translation_PSTA_sec_RAC_complex
   YLR100W_peptide -> YLR100W_translocate_1  (cytoplasm)

16387. YLR100W_Post_translation_PSTA_sec_Ssa1_Ydj1_Snl1_complex
   H2O + ATP + YLR100W_translocate_1 -> H+ + phosphate + ADP + YLR100W_translocate_2  (cytoplasm)

16388. YLR100W_Post_translation_PSTA_sec_SEC61SEC63C_complex
   YLR100W_translocate_2 -> YLR100W_translocate_3  (cytoplasm)

16389. YLR109W_Post_translation_PSTA_sec_RAC_complex
   YLR109W_peptide -> YLR109W_translocate_1  (cytoplasm)

16390. YLR109W_Post_translation_PSTA_sec_Ssa1_Ydj1_Snl1_complex
   H2O + ATP + YLR109W_translocate_1 -> H+ + phosphate + ADP + YLR109W_translocate_2  (cytoplasm)

16391. YLR109W_Post_translation_PSTA_sec_SEC61SEC63C_complex
   YLR109W_translocate_2 -> YLR109W_translocate_3  (cytoplasm)

16392. YLR130C signal peptide recognition (YLR130C_co_translation_TC_sec_SRPC_complex)
   YLR130C_peptide -> YLR130C_translocate_1  (cytoplasm)

16393. YLR130C signal peptide recognition (YLR130C_co_translation_TC_sec_SRC_complex)
   YLR130C_translocate_1 -> YLR130C_translocate_2  (cytoplasm)

16394. Biding of YLR130C-SRPC-SRC to the translocator SEC61C SRCPC and SRC dissociation (YLR130C_co_translation_TC_sec_SEC61C_complex)
   2 H2O + 2 GTP + YLR130C_translocate_2 -> H+ + 2 phosphate + 2 GDP + YLR130C_translocate_3  (cytoplasm)

16395. Biding of YLR130C-SRPC-SRC to the translocator SEC61C alternative SRCPC and SRC dissociation (YLR130C_co_translation_TC_sec_SSH1C_complex)
   2 H2O + 2 GTP + YLR130C_translocate_2 -> H+ + 2 phosphate + 2 GDP + YLR130C_translocate_3  (cytoplasm)

16396. YLR133W folding into c (YLR133W_folding_c)
   YLR133W_peptide -> YLR133W_folding  (cytoplasm)

16397. YLR133W Misfolding (YLR133W_misfold_c)
   YLR133W_folding -> YLR133W_misfolding  (cytoplasm)

16398. YLR133W Misfolding (YLR133W_degradation_misfolding_c)
   YLR133W_misfolding -> YLR133W_subunit  (cytoplasm)

16399. r_YLR133W_subunit_degradation
   756 H2O + 756 ATP + YLR133W_subunit -> 756 H+ + 756 phosphate + 40 L-glutamate + 9 L-methionine + 31 L-alanine + 30 L-glutamine + 756 ADP + 38 L-aspartate + 27 L-glycine + 30 L-arginine + 35 L-asparagine + 61 L-serine + 6 L-cysteine + 8 L-histidine + 44 L-isoleucine + 26 L-proline + 24 L-threonine + 12 L-tryptophan + 24 L-tyrosine + 51 L-leucine + 37 L-lysine + 18 L-phenylalanine + 32 L-valine  (cytoplasm)

16400. YLR134W folding into c (YLR134W_folding_c)
   YLR134W_peptide -> YLR134W_folding  (cytoplasm)

16401. YLR134W Misfolding (YLR134W_misfold_c)
   YLR134W_folding -> YLR134W_misfolding  (cytoplasm)

16402. YLR134W Misfolding (YLR134W_degradation_misfolding_c)
   YLR134W_misfolding -> YLR134W_subunit  (cytoplasm)

16403. r_YLR134W_subunit_degradation
   731 H2O + 731 ATP + YLR134W_subunit -> 731 H+ + 731 phosphate + 32 L-glutamate + 15 L-methionine + 52 L-alanine + 20 L-glutamine + 731 ADP + 28 L-aspartate + 40 L-glycine + 19 L-arginine + 29 L-asparagine + 27 L-serine + 4 L-cysteine + 14 L-histidine + 37 L-isoleucine + 27 L-proline + 42 L-threonine + 7 L-tryptophan + 18 L-tyrosine + 55 L-leucine + 33 L-lysine + 21 L-phenylalanine + 44 L-valine  (cytoplasm)

16404. YLR138W_Post_translation_PSTA_sec_RAC_complex
   YLR138W_peptide -> YLR138W_translocate_1  (cytoplasm)

16405. YLR138W_Post_translation_PSTA_sec_Ssa1_Ydj1_Snl1_complex
   H2O + ATP + YLR138W_translocate_1 -> H+ + phosphate + ADP + YLR138W_translocate_2  (cytoplasm)

16406. YLR138W_Post_translation_PSTA_sec_SEC61SEC63C_complex
   YLR138W_translocate_2 -> YLR138W_translocate_3  (cytoplasm)

16407. YLR143W folding into c (YLR143W_folding_c)
   YLR143W_peptide -> YLR143W_folding  (cytoplasm)

16408. YLR143W Misfolding (YLR143W_misfold_c)
   YLR143W_folding -> YLR143W_misfolding  (cytoplasm)

16409. YLR143W Misfolding (YLR143W_degradation_misfolding_c)
   YLR143W_misfolding -> YLR143W_subunit  (cytoplasm)

16410. r_YLR143W_subunit_degradation
   890 H2O + 890 ATP + YLR143W_subunit -> 890 H+ + 890 phosphate + 48 L-glutamate + 16 L-methionine + 25 L-alanine + 34 L-glutamine + 890 ADP + 42 L-aspartate + 39 L-glycine + 26 L-arginine + 48 L-asparagine + 51 L-serine + 15 L-cysteine + 20 L-histidine + 46 L-isoleucine + 24 L-proline + 31 L-threonine + 6 L-tryptophan + 22 L-tyrosine + 74 L-leucine + 45 L-lysine + 30 L-phenylalanine + 44 L-valine  (cytoplasm)

16411. YLR146C folding into c (YLR146C_folding_c)
   YLR146C_peptide -> YLR146C_folding  (cytoplasm)

16412. YLR146C Misfolding (YLR146C_misfold_c)
   YLR146C_folding -> YLR146C_misfolding  (cytoplasm)

16413. YLR146C Misfolding (YLR146C_degradation_misfolding_c)
   YLR146C_misfolding -> YLR146C_subunit  (cytoplasm)

16414. r_YLR146C_subunit_degradation
   390 H2O + 390 ATP + YLR146C_subunit -> 390 H+ + 390 phosphate + 20 L-glutamate + 8 L-methionine + 15 L-alanine + 13 L-glutamine + 390 ADP + 21 L-aspartate + 17 L-glycine + 9 L-arginine + 18 L-asparagine + 20 L-serine + 5 L-cysteine + 7 L-histidine + 23 L-isoleucine + 13 L-proline + 14 L-threonine + 3 L-tryptophan + 11 L-tyrosine + 25 L-leucine + 19 L-lysine + 19 L-phenylalanine + 21 L-valine  (cytoplasm)

16415. YLR153C folding into c (YLR153C_folding_c)
   YLR153C_peptide -> YLR153C_folding  (cytoplasm)

16416. YLR153C Misfolding (YLR153C_misfold_c)
   YLR153C_folding -> YLR153C_misfolding  (cytoplasm)

16417. YLR153C Misfolding (YLR153C_degradation_misfolding_c)
   YLR153C_misfolding -> YLR153C_subunit  (cytoplasm)

16418. r_YLR153C_subunit_degradation
   887 H2O + 887 ATP + YLR153C_subunit -> 887 H+ + 887 phosphate + 40 L-glutamate + 12 L-methionine + 56 L-alanine + 18 L-glutamine + 887 ADP + 40 L-aspartate + 58 L-glycine + 31 L-arginine + 27 L-asparagine + 41 L-serine + 6 L-cysteine + 22 L-histidine + 42 L-isoleucine + 36 L-proline + 42 L-threonine + 13 L-tryptophan + 31 L-tyrosine + 49 L-leucine + 40 L-lysine + 20 L-phenylalanine + 60 L-valine  (cytoplasm)

16419. YLR155C signal peptide recognition (YLR155C_co_translation_TC_sec_SRPC_complex)
   YLR155C_peptide -> YLR155C_translocate_1  (cytoplasm)

16420. YLR155C signal peptide recognition (YLR155C_co_translation_TC_sec_SRC_complex)
   YLR155C_translocate_1 -> YLR155C_translocate_2  (cytoplasm)

16421. Biding of YLR155C-SRPC-SRC to the translocator SEC61C SRCPC and SRC dissociation (YLR155C_co_translation_TC_sec_SEC61C_complex)
   2 H2O + 2 GTP + YLR155C_translocate_2 -> H+ + 2 phosphate + 2 GDP + YLR155C_translocate_3  (cytoplasm)

16422. Biding of YLR155C-SRPC-SRC to the translocator SEC61C alternative SRCPC and SRC dissociation (YLR155C_co_translation_TC_sec_SSH1C_complex)
   2 H2O + 2 GTP + YLR155C_translocate_2 -> H+ + 2 phosphate + 2 GDP + YLR155C_translocate_3  (cytoplasm)

16423. YLR155C_ERNG_NG_OSTC_complex ER N-glycosylation (YLR155C_ERNG_NG_sec_OSTC_complex)
   3 Glucose(3)Mannose(9)GlucoseNAc(2)-PP-dolichol + YLR155C -> 3 dolichyl phosphate + YLR155C_G3M9  (endoplasmic reticulum)

16424. YLR155C_ERNG_FLI_NG_Cwh41p_complex ER Glycan trimming I (YLR155C_ERNG_FLI_NG_sec_Cwh41p_complex)
   3 H2O + YLR155C_G3M9 -> 3 D-glucose + YLR155C_G2M9  (endoplasmic reticulum)

16425. YLR155C_ERNG_FLII_NG_Rot2p_complex ER Glycan trimming II (YLR155C_ERNG_FLII_NG_sec_Rot2p_complex)
   3 H2O + YLR155C_G2M9 -> 3 D-glucose + YLR155C_G1M9  (endoplasmic reticulum)

16426. YLR155C_ERNG_FLIII_NG_Rot2p_complex ER Glycan trimming III (YLR155C_ERNG_FLIII_NG_sec_Rot2p_complex)
   3 H2O + YLR155C_G1M9 -> 3 D-glucose + YLR155C_M9  (endoplasmic reticulum)

16427. YLR155C_ERNG_FLIV_NG_Mns1p_complex ER demanosylation I (YLR155C_ERNG_FLIV_NG_sec_Mns1p_complex)
   3 H2O + YLR155C_M9 -> 3 D-mannose + YLR155C_M8  (endoplasmic reticulum)

16428. YLR155C_M8_s_COPII_normal_ERGL1A_sec_Sec12p_Sar1p_Sec23p_Sec24p_Erv29p_Bet1p_Bos1p_complex Pre budding complex forming for soluble proteins (YLR155C_COPII_normal_ERGL1A_sec_Sec12p_Sar1p_Sec23p_Sec24p_Erv29p_Bet1p_Bos1p_complex)
   H2O + GTP + YLR155C_M8 -> H+ + phosphate + GDP + YLR155C_M8_COP_coated  (endoplasmic reticulum)

16429. YLR155C M9 ERAD misfold sec Kar2p complex (YLR155C_misfold_ERAD_sec_Kar2p_complex)
   9 H2O + 9 ATP + YLR155C_M9 -> 9 H+ + 9 phosphate + 9 ADP + YLR155C_M9_misf  (endoplasmic reticulum)

16430. YLR155C M9 ERAD2B (YLR155C_ERAD2B)
   YLR155C_M9_misf -> YLR155C_M9_misf_G1  (endoplasmic reticulum)

16431. YLR155C_M9_ER demanosylation_s_ERAD3A_sec_Mns1p_complex (YLR155C_ERAD3A_sec_Mns1p_complex)
   3 H2O + YLR155C_M9_misf_G1 -> 3 D-mannose + YLR155C_M9_misf_G2  (endoplasmic reticulum)

16432. YLR155C_M9_ERNG_FL_NG_Htm1p_Pdi1P complex ER demanosylation (YLR155C_ERAD4A_sec_Mnl1p_Pdi1p_complex)
   3 H2O + YLR155C_M9_misf_G2 -> 3 D-mannose + YLR155C_M9_misf_G3  (endoplasmic reticulum)

16433. YLR155C M9 GPImisfoldII (YLR155C_ERAD5B)
   YLR155C_M9_misf_G3 -> YLR155C_M9_misf_G4  (endoplasmic reticulum)

16434. YLR155C_M9_Survaliancecplx formation of misfoled protein_Yos9p_Hrd3p_Hrd1p_Usa1p_Der1p (YLR155C_ERADL_sec_Cue1p_Ubc6p_Ubc7p_Yos9p_Hrd1p_Hrd3p_Der1p_Usa1p_complex)
   YLR155C_M9_misf_G4 -> YLR155C_M9_misf_G5  (endoplasmic reticulum)

16435. YLR155C M9 cycle accumulation (YLR155C_cycle_accumulation)
   YLR155C_M9_misf -> YLR155C_M9_misf2  (endoplasmic reticulum)

16436. YLR155C M9 cycle accumulation sec acc kar2p complex (YLR155C_cycle_accumulation_sec_acc_Kar2p_complex)
   90 H2O + 90 ATP + YLR155C_M9_misf2 -> 90 H+ + 90 phosphate + 90 ADP + YLR155C_M9_misfolding_acc  (endoplasmic reticulum)

16437. YLR157C signal peptide recognition (YLR157C_co_translation_TC_sec_SRPC_complex)
   YLR157C_peptide -> YLR157C_translocate_1  (cytoplasm)

16438. YLR157C signal peptide recognition (YLR157C_co_translation_TC_sec_SRC_complex)
   YLR157C_translocate_1 -> YLR157C_translocate_2  (cytoplasm)

16439. Biding of YLR157C-SRPC-SRC to the translocator SEC61C SRCPC and SRC dissociation (YLR157C_co_translation_TC_sec_SEC61C_complex)
   2 H2O + 2 GTP + YLR157C_translocate_2 -> H+ + 2 phosphate + 2 GDP + YLR157C_translocate_3  (cytoplasm)

16440. Biding of YLR157C-SRPC-SRC to the translocator SEC61C alternative SRCPC and SRC dissociation (YLR157C_co_translation_TC_sec_SSH1C_complex)
   2 H2O + 2 GTP + YLR157C_translocate_2 -> H+ + 2 phosphate + 2 GDP + YLR157C_translocate_3  (cytoplasm)

16441. YLR157C_ERNG_NG_OSTC_complex ER N-glycosylation (YLR157C_ERNG_NG_sec_OSTC_complex)
   3 Glucose(3)Mannose(9)GlucoseNAc(2)-PP-dolichol + YLR157C -> 3 dolichyl phosphate + YLR157C_G3M9  (endoplasmic reticulum)

16442. YLR157C_ERNG_FLI_NG_Cwh41p_complex ER Glycan trimming I (YLR157C_ERNG_FLI_NG_sec_Cwh41p_complex)
   3 H2O + YLR157C_G3M9 -> 3 D-glucose + YLR157C_G2M9  (endoplasmic reticulum)

16443. YLR157C_ERNG_FLII_NG_Rot2p_complex ER Glycan trimming II (YLR157C_ERNG_FLII_NG_sec_Rot2p_complex)
   3 H2O + YLR157C_G2M9 -> 3 D-glucose + YLR157C_G1M9  (endoplasmic reticulum)

16444. YLR157C_ERNG_FLIII_NG_Rot2p_complex ER Glycan trimming III (YLR157C_ERNG_FLIII_NG_sec_Rot2p_complex)
   3 H2O + YLR157C_G1M9 -> 3 D-glucose + YLR157C_M9  (endoplasmic reticulum)

16445. YLR157C_ERNG_FLIV_NG_Mns1p_complex ER demanosylation I (YLR157C_ERNG_FLIV_NG_sec_Mns1p_complex)
   3 H2O + YLR157C_M9 -> 3 D-mannose + YLR157C_M8  (endoplasmic reticulum)

16446. YLR157C_M8_s_COPII_normal_ERGL1A_sec_Sec12p_Sar1p_Sec23p_Sec24p_Erv29p_Bet1p_Bos1p_complex Pre budding complex forming for soluble proteins (YLR157C_COPII_normal_ERGL1A_sec_Sec12p_Sar1p_Sec23p_Sec24p_Erv29p_Bet1p_Bos1p_complex)
   H2O + GTP + YLR157C_M8 -> H+ + phosphate + GDP + YLR157C_M8_COP_coated  (endoplasmic reticulum)

16447. YLR157C M9 ERAD misfold sec Kar2p complex (YLR157C_misfold_ERAD_sec_Kar2p_complex)
   9 H2O + 9 ATP + YLR157C_M9 -> 9 H+ + 9 phosphate + 9 ADP + YLR157C_M9_misf  (endoplasmic reticulum)

16448. YLR157C M9 ERAD2B (YLR157C_ERAD2B)
   YLR157C_M9_misf -> YLR157C_M9_misf_G1  (endoplasmic reticulum)

16449. YLR157C_M9_ER demanosylation_s_ERAD3A_sec_Mns1p_complex (YLR157C_ERAD3A_sec_Mns1p_complex)
   3 H2O + YLR157C_M9_misf_G1 -> 3 D-mannose + YLR157C_M9_misf_G2  (endoplasmic reticulum)

16450. YLR157C_M9_ERNG_FL_NG_Htm1p_Pdi1P complex ER demanosylation (YLR157C_ERAD4A_sec_Mnl1p_Pdi1p_complex)
   3 H2O + YLR157C_M9_misf_G2 -> 3 D-mannose + YLR157C_M9_misf_G3  (endoplasmic reticulum)

16451. YLR157C M9 GPImisfoldII (YLR157C_ERAD5B)
   YLR157C_M9_misf_G3 -> YLR157C_M9_misf_G4  (endoplasmic reticulum)

16452. YLR157C_M9_Survaliancecplx formation of misfoled protein_Yos9p_Hrd3p_Hrd1p_Usa1p_Der1p (YLR157C_ERADL_sec_Cue1p_Ubc6p_Ubc7p_Yos9p_Hrd1p_Hrd3p_Der1p_Usa1p_complex)
   YLR157C_M9_misf_G4 -> YLR157C_M9_misf_G5  (endoplasmic reticulum)

16453. YLR157C M9 cycle accumulation (YLR157C_cycle_accumulation)
   YLR157C_M9_misf -> YLR157C_M9_misf2  (endoplasmic reticulum)

16454. YLR157C M9 cycle accumulation sec acc kar2p complex (YLR157C_cycle_accumulation_sec_acc_Kar2p_complex)
   90 H2O + 90 ATP + YLR157C_M9_misf2 -> 90 H+ + 90 phosphate + 90 ADP + YLR157C_M9_misfolding_acc  (endoplasmic reticulum)

16455. YLR158C signal peptide recognition (YLR158C_co_translation_TC_sec_SRPC_complex)
   YLR158C_peptide -> YLR158C_translocate_1  (cytoplasm)

16456. YLR158C signal peptide recognition (YLR158C_co_translation_TC_sec_SRC_complex)
   YLR158C_translocate_1 -> YLR158C_translocate_2  (cytoplasm)

16457. Biding of YLR158C-SRPC-SRC to the translocator SEC61C SRCPC and SRC dissociation (YLR158C_co_translation_TC_sec_SEC61C_complex)
   2 H2O + 2 GTP + YLR158C_translocate_2 -> H+ + 2 phosphate + 2 GDP + YLR158C_translocate_3  (cytoplasm)

16458. Biding of YLR158C-SRPC-SRC to the translocator SEC61C alternative SRCPC and SRC dissociation (YLR158C_co_translation_TC_sec_SSH1C_complex)
   2 H2O + 2 GTP + YLR158C_translocate_2 -> H+ + 2 phosphate + 2 GDP + YLR158C_translocate_3  (cytoplasm)

16459. YLR158C_ERNG_NG_OSTC_complex ER N-glycosylation (YLR158C_ERNG_NG_sec_OSTC_complex)
   3 Glucose(3)Mannose(9)GlucoseNAc(2)-PP-dolichol + YLR158C -> 3 dolichyl phosphate + YLR158C_G3M9  (endoplasmic reticulum)

16460. YLR158C_ERNG_FLI_NG_Cwh41p_complex ER Glycan trimming I (YLR158C_ERNG_FLI_NG_sec_Cwh41p_complex)
   3 H2O + YLR158C_G3M9 -> 3 D-glucose + YLR158C_G2M9  (endoplasmic reticulum)

16461. YLR158C_ERNG_FLII_NG_Rot2p_complex ER Glycan trimming II (YLR158C_ERNG_FLII_NG_sec_Rot2p_complex)
   3 H2O + YLR158C_G2M9 -> 3 D-glucose + YLR158C_G1M9  (endoplasmic reticulum)

16462. YLR158C_ERNG_FLIII_NG_Rot2p_complex ER Glycan trimming III (YLR158C_ERNG_FLIII_NG_sec_Rot2p_complex)
   3 H2O + YLR158C_G1M9 -> 3 D-glucose + YLR158C_M9  (endoplasmic reticulum)

16463. YLR158C_ERNG_FLIV_NG_Mns1p_complex ER demanosylation I (YLR158C_ERNG_FLIV_NG_sec_Mns1p_complex)
   3 H2O + YLR158C_M9 -> 3 D-mannose + YLR158C_M8  (endoplasmic reticulum)

16464. YLR158C_M8_s_COPII_normal_ERGL1A_sec_Sec12p_Sar1p_Sec23p_Sec24p_Erv29p_Bet1p_Bos1p_complex Pre budding complex forming for soluble proteins (YLR158C_COPII_normal_ERGL1A_sec_Sec12p_Sar1p_Sec23p_Sec24p_Erv29p_Bet1p_Bos1p_complex)
   H2O + GTP + YLR158C_M8 -> H+ + phosphate + GDP + YLR158C_M8_COP_coated  (endoplasmic reticulum)

16465. YLR158C M9 ERAD misfold sec Kar2p complex (YLR158C_misfold_ERAD_sec_Kar2p_complex)
   9 H2O + 9 ATP + YLR158C_M9 -> 9 H+ + 9 phosphate + 9 ADP + YLR158C_M9_misf  (endoplasmic reticulum)

16466. YLR158C M9 ERAD2B (YLR158C_ERAD2B)
   YLR158C_M9_misf -> YLR158C_M9_misf_G1  (endoplasmic reticulum)

16467. YLR158C_M9_ER demanosylation_s_ERAD3A_sec_Mns1p_complex (YLR158C_ERAD3A_sec_Mns1p_complex)
   3 H2O + YLR158C_M9_misf_G1 -> 3 D-mannose + YLR158C_M9_misf_G2  (endoplasmic reticulum)

16468. YLR158C_M9_ERNG_FL_NG_Htm1p_Pdi1P complex ER demanosylation (YLR158C_ERAD4A_sec_Mnl1p_Pdi1p_complex)
   3 H2O + YLR158C_M9_misf_G2 -> 3 D-mannose + YLR158C_M9_misf_G3  (endoplasmic reticulum)

16469. YLR158C M9 GPImisfoldII (YLR158C_ERAD5B)
   YLR158C_M9_misf_G3 -> YLR158C_M9_misf_G4  (endoplasmic reticulum)

16470. YLR158C_M9_Survaliancecplx formation of misfoled protein_Yos9p_Hrd3p_Hrd1p_Usa1p_Der1p (YLR158C_ERADL_sec_Cue1p_Ubc6p_Ubc7p_Yos9p_Hrd1p_Hrd3p_Der1p_Usa1p_complex)
   YLR158C_M9_misf_G4 -> YLR158C_M9_misf_G5  (endoplasmic reticulum)

16471. YLR158C M9 cycle accumulation (YLR158C_cycle_accumulation)
   YLR158C_M9_misf -> YLR158C_M9_misf2  (endoplasmic reticulum)

16472. YLR158C M9 cycle accumulation sec acc kar2p complex (YLR158C_cycle_accumulation_sec_acc_Kar2p_complex)
   90 H2O + 90 ATP + YLR158C_M9_misf2 -> 90 H+ + 90 phosphate + 90 ADP + YLR158C_M9_misfolding_acc  (endoplasmic reticulum)

16473. YLR160C signal peptide recognition (YLR160C_co_translation_TC_sec_SRPC_complex)
   YLR160C_peptide -> YLR160C_translocate_1  (cytoplasm)

16474. YLR160C signal peptide recognition (YLR160C_co_translation_TC_sec_SRC_complex)
   YLR160C_translocate_1 -> YLR160C_translocate_2  (cytoplasm)

16475. Biding of YLR160C-SRPC-SRC to the translocator SEC61C SRCPC and SRC dissociation (YLR160C_co_translation_TC_sec_SEC61C_complex)
   2 H2O + 2 GTP + YLR160C_translocate_2 -> H+ + 2 phosphate + 2 GDP + YLR160C_translocate_3  (cytoplasm)

16476. Biding of YLR160C-SRPC-SRC to the translocator SEC61C alternative SRCPC and SRC dissociation (YLR160C_co_translation_TC_sec_SSH1C_complex)
   2 H2O + 2 GTP + YLR160C_translocate_2 -> H+ + 2 phosphate + 2 GDP + YLR160C_translocate_3  (cytoplasm)

16477. YLR160C_ERNG_NG_OSTC_complex ER N-glycosylation (YLR160C_ERNG_NG_sec_OSTC_complex)
   3 Glucose(3)Mannose(9)GlucoseNAc(2)-PP-dolichol + YLR160C -> 3 dolichyl phosphate + YLR160C_G3M9  (endoplasmic reticulum)

16478. YLR160C_ERNG_FLI_NG_Cwh41p_complex ER Glycan trimming I (YLR160C_ERNG_FLI_NG_sec_Cwh41p_complex)
   3 H2O + YLR160C_G3M9 -> 3 D-glucose + YLR160C_G2M9  (endoplasmic reticulum)

16479. YLR160C_ERNG_FLII_NG_Rot2p_complex ER Glycan trimming II (YLR160C_ERNG_FLII_NG_sec_Rot2p_complex)
   3 H2O + YLR160C_G2M9 -> 3 D-glucose + YLR160C_G1M9  (endoplasmic reticulum)

16480. YLR160C_ERNG_FLIII_NG_Rot2p_complex ER Glycan trimming III (YLR160C_ERNG_FLIII_NG_sec_Rot2p_complex)
   3 H2O + YLR160C_G1M9 -> 3 D-glucose + YLR160C_M9  (endoplasmic reticulum)

16481. YLR160C_ERNG_FLIV_NG_Mns1p_complex ER demanosylation I (YLR160C_ERNG_FLIV_NG_sec_Mns1p_complex)
   3 H2O + YLR160C_M9 -> 3 D-mannose + YLR160C_M8  (endoplasmic reticulum)

16482. YLR160C_M8_s_COPII_normal_ERGL1A_sec_Sec12p_Sar1p_Sec23p_Sec24p_Erv29p_Bet1p_Bos1p_complex Pre budding complex forming for soluble proteins (YLR160C_COPII_normal_ERGL1A_sec_Sec12p_Sar1p_Sec23p_Sec24p_Erv29p_Bet1p_Bos1p_complex)
   H2O + GTP + YLR160C_M8 -> H+ + phosphate + GDP + YLR160C_M8_COP_coated  (endoplasmic reticulum)

16483. YLR160C M9 ERAD misfold sec Kar2p complex (YLR160C_misfold_ERAD_sec_Kar2p_complex)
   9 H2O + 9 ATP + YLR160C_M9 -> 9 H+ + 9 phosphate + 9 ADP + YLR160C_M9_misf  (endoplasmic reticulum)

16484. YLR160C M9 ERAD2B (YLR160C_ERAD2B)
   YLR160C_M9_misf -> YLR160C_M9_misf_G1  (endoplasmic reticulum)

16485. YLR160C_M9_ER demanosylation_s_ERAD3A_sec_Mns1p_complex (YLR160C_ERAD3A_sec_Mns1p_complex)
   3 H2O + YLR160C_M9_misf_G1 -> 3 D-mannose + YLR160C_M9_misf_G2  (endoplasmic reticulum)

16486. YLR160C_M9_ERNG_FL_NG_Htm1p_Pdi1P complex ER demanosylation (YLR160C_ERAD4A_sec_Mnl1p_Pdi1p_complex)
   3 H2O + YLR160C_M9_misf_G2 -> 3 D-mannose + YLR160C_M9_misf_G3  (endoplasmic reticulum)

16487. YLR160C M9 GPImisfoldII (YLR160C_ERAD5B)
   YLR160C_M9_misf_G3 -> YLR160C_M9_misf_G4  (endoplasmic reticulum)

16488. YLR160C_M9_Survaliancecplx formation of misfoled protein_Yos9p_Hrd3p_Hrd1p_Usa1p_Der1p (YLR160C_ERADL_sec_Cue1p_Ubc6p_Ubc7p_Yos9p_Hrd1p_Hrd3p_Der1p_Usa1p_complex)
   YLR160C_M9_misf_G4 -> YLR160C_M9_misf_G5  (endoplasmic reticulum)

16489. YLR160C M9 cycle accumulation (YLR160C_cycle_accumulation)
   YLR160C_M9_misf -> YLR160C_M9_misf2  (endoplasmic reticulum)

16490. YLR160C M9 cycle accumulation sec acc kar2p complex (YLR160C_cycle_accumulation_sec_acc_Kar2p_complex)
   90 H2O + 90 ATP + YLR160C_M9_misf2 -> 90 H+ + 90 phosphate + 90 ADP + YLR160C_M9_misfolding_acc  (endoplasmic reticulum)

16491. YLR172C folding into c (YLR172C_folding_c)
   YLR172C_peptide -> YLR172C_folding  (cytoplasm)

16492. YLR172C Misfolding (YLR172C_misfold_c)
   YLR172C_folding -> YLR172C_misfolding  (cytoplasm)

16493. YLR172C Misfolding (YLR172C_degradation_misfolding_c)
   YLR172C_misfolding -> YLR172C_subunit  (cytoplasm)

16494. r_YLR172C_subunit_degradation
   390 H2O + 390 ATP + YLR172C_subunit -> 390 H+ + 390 phosphate + 29 L-glutamate + 7 L-methionine + 22 L-alanine + 10 L-glutamine + 390 ADP + 19 L-aspartate + 18 L-glycine + 13 L-arginine + 10 L-asparagine + 22 L-serine + 5 L-cysteine + 6 L-histidine + 20 L-isoleucine + 11 L-proline + 14 L-threonine + 4 L-tryptophan + 14 L-tyrosine + 32 L-leucine + 18 L-lysine + 9 L-phenylalanine + 18 L-valine  (cytoplasm)

16495. YLR174W folding into c (YLR174W_folding_c)
   YLR174W_peptide -> YLR174W_folding  (cytoplasm)

16496. YLR174W Misfolding (YLR174W_misfold_c)
   YLR174W_folding -> YLR174W_misfolding  (cytoplasm)

16497. YLR174W Misfolding (YLR174W_degradation_misfolding_c)
   YLR174W_misfolding -> YLR174W_subunit  (cytoplasm)

16498. r_YLR174W_subunit_degradation
   535 H2O + 535 ATP + YLR174W_subunit -> 535 H+ + 535 phosphate + 31 L-glutamate + 13 L-methionine + 28 L-alanine + 13 L-glutamine + 535 ADP + 29 L-aspartate + 28 L-glycine + 19 L-arginine + 10 L-asparagine + 22 L-serine + L-cysteine + 9 L-histidine + 33 L-isoleucine + 14 L-proline + 31 L-threonine + 5 L-tryptophan + 17 L-tyrosine + 30 L-leucine + 34 L-lysine + 16 L-phenylalanine + 30 L-valine  (cytoplasm)

16499. YLR180W folding into c (YLR180W_folding_c)
   YLR180W_peptide -> YLR180W_folding  (cytoplasm)

16500. YLR180W Misfolding (YLR180W_misfold_c)
   YLR180W_folding -> YLR180W_misfolding  (cytoplasm)

16501. YLR180W Misfolding (YLR180W_degradation_misfolding_c)
   YLR180W_misfolding -> YLR180W_subunit  (cytoplasm)

16502. r_YLR180W_subunit_degradation
   496 H2O + 496 ATP + YLR180W_subunit -> 496 H+ + 496 phosphate + 23 L-glutamate + 8 L-methionine + 37 L-alanine + 16 L-glutamine + 496 ADP + 34 L-aspartate + 32 L-glycine + 15 L-arginine + 5 L-asparagine + 21 L-serine + 5 L-cysteine + 8 L-histidine + 28 L-isoleucine + 16 L-proline + 25 L-threonine + 4 L-tryptophan + 14 L-tyrosine + 27 L-leucine + 27 L-lysine + 12 L-phenylalanine + 26 L-valine  (cytoplasm)

16503. YLR189C folding into c (YLR189C_folding_c)
   YLR189C_peptide -> YLR189C_folding  (cytoplasm)

16504. YLR189C Misfolding (YLR189C_misfold_c)
   YLR189C_folding -> YLR189C_misfolding  (cytoplasm)

16505. YLR189C Misfolding (YLR189C_degradation_misfolding_c)
   YLR189C_misfolding -> YLR189C_subunit  (cytoplasm)

16506. r_YLR189C_subunit_degradation
   1557 H2O + 1557 ATP + YLR189C_subunit -> 1557 H+ + 1557 phosphate + 90 L-glutamate + 24 L-methionine + 72 L-alanine + 39 L-glutamine + 1557 ADP + 65 L-aspartate + 60 L-glycine + 55 L-arginine + 68 L-asparagine + 109 L-serine + 6 L-cysteine + 26 L-histidine + 73 L-isoleucine + 54 L-proline + 66 L-threonine + 17 L-tryptophan + 39 L-tyrosine + 99 L-leucine + 99 L-lysine + 64 L-phenylalanine + 74 L-valine  (cytoplasm)

16507. YLR209C folding into c (YLR209C_folding_c)
   YLR209C_peptide -> YLR209C_folding  (cytoplasm)

16508. YLR209C Misfolding (YLR209C_misfold_c)
   YLR209C_folding -> YLR209C_misfolding  (cytoplasm)

16509. YLR209C Misfolding (YLR209C_degradation_misfolding_c)
   YLR209C_misfolding -> YLR209C_subunit  (cytoplasm)